Lysine degradation - Candidatus Karelsulcia muelleri PSPU
KEGG pathway smup00310
Organism: Candidatus Karelsulcia muelleri PSPU (Prokaryotes > Bacteria > Bacteroidota > Karelsulcia)
Genes are placed on KEGG's reference pathway by orthology. The organism may not use every step.
Class: Metabolism > Amino acid metabolism

Reactions:
  [Dihydrolipoyllysine-residue succinyltransferase] S-glutaryldihydrolipoyllysine => Glutaryl-CoA. Glutaryl-CoA + Enzyme N6-(dihydrolipoyl)lysine <=> CoA + [Dihydrolipoyllysine-residue succinyltransferase] S-glutaryldihydrolipoyllysine (R02571, EC 2.3.1.61). Catalysed by 2-oxoglutarate dehydrogenase E2 component (dihydrolipoamide succinyltransferase): sucB (SMPSPU_202).
  Enzyme N6-(dihydrolipoyl)lysine => Enzyme N6-(lipoyl)lysine. Enzyme N6-(dihydrolipoyl)lysine + NAD+ <=> Enzyme N6-(lipoyl)lysine + NADH + H+ (R07618, EC 1.8.1.4). Catalysed by dihydrolipoyl dehydrogenase: lpdA (SMPSPU_120), lpdA (SMPSPU_196).
